Metabolite Repair in an organism or community that the file does not name
Subsystem of SRR9220085.asm1 (Gibbons-Lab/2021_microbiome_course_data), a genome-scale metabolic model of an organism or community that the file does not name. It holds 8 reactions and 2 genes.
The model file names no subsystems; reactions are grouped by the subsystem or pathway that their identifiers have in BiGG, VMH, KEGG or MetaCyc, so a group may be only a fragment of its pathway.

1. NADH hydratase (NADHHR)
   H2O + NADH -> (R)-NADHX  (cytosol)
   Genes: k141_20_106 (can also be spontaneous)

2. NADHX epimerase (NADHXE)
   Adenosine 5'-(3-{5-[(2S)-5-carbamoyl-2-hydroxy-3,4-dihydropyridin-1-yl]-5-deoxy-?-D-ribofuranosyl} dihydrogen diphosphate) <-> (R)-NADHX  (cytosol)
   Genes: k141_11_348

3. NADH hydratase (NADHHS)
   H2O + NADH -> Adenosine 5'-(3-{5-[(2S)-5-carbamoyl-2-hydroxy-3,4-dihydropyridin-1-yl]-5-deoxy-?-D-ribofuranosyl} dihydrogen diphosphate)  (cytosol)
   Genes: k141_20_106 (can also be spontaneous)

4. NADHX dehydratase (NADHXD)
   ADP + Adenosine 5'-(3-{5-[(2S)-5-carbamoyl-2-hydroxy-3,4-dihydropyridin-1-yl]-5-deoxy-?-D-ribofuranosyl} dihydrogen diphosphate) -> AMP + H+ + NADH + Phosphate  (cytosol)
   Genes: k141_11_348

5. NADPH hydratase (NADPHHR)
   H2O + NADPH -> (R)-NADPHX  (cytosol)
   Genes: k141_20_106 (can also be spontaneous)

6. NADPHX epimerase (NADPHXE)
   (R)-NADPHX <-> (S)-NADPHX  (cytosol)
   Genes: k141_11_348

7. NADPHX dehydratase (NADPHXD)
   ADP + (S)-NADPHX -> AMP + H+ + NADPH + Phosphate  (cytosol)
   Genes: k141_11_348

8. NADPH hydratase (NADPHHS)
   H2O + NADPH -> (S)-NADPHX  (cytosol)
   Genes: k141_20_106 (can also be spontaneous)